muropeptide degradation in an organism or community that the file does not name
Subsystem of output_orthofinder_from_IAI1 (PaulineGHG/aucomana), a genome-scale metabolic model of an organism or community that the file does not name. It holds 3 reactions and 3 genes.

- L-alanyl-γ-D-glutamyl-meso-2,6-diaminopimeloyl-D-alanine + H2O -> L-alanyl-γ-D-glutamyl-meso-diaminopimelate + D-alanine in the cytosol. L,D-carboxypeptidase A, encoded by EC042_1243.
- L-alanyl-D-glutamate <-> L-alanyl-L-glutamate in the cytosol. L-Ala-D/L-Glu epimerase, encoded by EC042_1441.
- L-alanyl-L-glutamate + H2O -> L-alanine + L-glutamate in the cytosol. aminoacyl-histidine dipeptidase (peptidase D), encoded by EC042_0298.

Genes: EC042_1243, EC042_1441, EC042_0298